AGORA2 Escherichia coli O104 H4 str H112180282: Flavonoid, isoflavonoid, and polyphenol metabolism
Organism: Escherichia coli O104 H4 str H112180282
24 reactions and 22 genes.

reaction | equation | compartment | EC | gene rule | PMID
S-Adenosyl-L-methionine:zymosterol C-methyltransferase | S-Adenosyl-L-methionine + zymosterol <-> S-Adenosyl-L-homocysteine + Fecosterol + H+ | cytosol | - | WP_000816232.1 or I1C_RS0118045 | -
S-Adenosyl-L-methionine: Cycloartenol Methyltransferase | S-Adenosyl-L-methionine + Cycloartenol <-> 24-Methylenecycloartanol + S-Adenosyl-L-homocysteine + H+ | cytosol | - | WP_000816232.1 or I1C_RS0118045 | -
S-Adenosyl-L-methionine:cytochrome-c-L-lysine N6-methyltransferase | Protein N6,N6-dimethyl-L-lysine + S-Adenosyl-L-methionine <-> Protein N6,N6,N6-trimethyl-L-lysine + S-Adenosyl-L-homocysteine | cytosol | - | I1C_RS0115045 | -
S-Adenosyl-L-methionine:calmodulin-L-lysine N6-methyltransferase | S-Adenosyl-L-methionine + Calmodulin L-lysine <-> S-Adenosyl-L-homocysteine + Calmodulin N6-methyl-L-lysine + H+ | cytosol | - | I1C_RS0115045 | -
S-adenosyl-L-methionine:16-methoxy-2,3-dihydro-3-hydroxytabersonine N-methyltransferase | 16-Methoxy-2,3-dihydro-3-hydroxytabersonine + S-Adenosyl-L-methionine <-> S-Adenosyl-L-homocysteine + Deacetoxyvindoline + H+ | cytosol | - | WP_000805455.1 or I1C_RS0102250 | -
S-Adenosyl-L-methionine:5,7,4-trihydroxyflavone 4-O-methyltransferase | S-Adenosyl-L-methionine + Apigenin <-> Acacetin + S-Adenosyl-L-homocysteine + H+ | cytosol | - | I1C_RS0111450 or WP_000098911.1 | -
hydroxycinnamoyl-CoA:anthocyanidin 3,5-diglucoside 5-O-glucoside-6-O-hydroxycinnamoyltransferase | Caffeoyl-CoA + Pelargonidin 3,5-di-beta-D-glucoside <-> CoA + H+ + Pelargonidin 3-glucoside 5-caffeoylglucoside | cytosol | - | I1C_RS0123590 | -
hydroxycinnamoyl-CoA:anthocyanidin 3,5-diglucoside 5-O-glucoside-6-O-hydroxycinnamoyltransferase | Caffeoyl-CoA + Delphinidin 3,5-diglucoside <-> CoA + Delphinidin 3-glucoside 5-caffoyl-glucoside + H+ | cytosol | - | I1C_RS0123590 | -
hydroxycinnamoyl-CoA:anthocyanidin 3,5-diglucoside 5-O-glucoside-6-O-hydroxycinnamoyltransferase | 4-coumaroyl-CoA(4-) + Pelargonidin 3,5-di-beta-D-glucoside <-> Pelargonidin 3-O-beta-D-glucoside 5-O-(6-coumaroyl-beta-D-glucoside) + CoA | cytosol | - | I1C_RS0123590 | -
hydroxycinnamoyl-CoA:anthocyanidin 3,5-diglucoside 5-O-glucoside-6-O-hydroxycinnamoyltransferase | 4-coumaroyl-CoA(4-) + Delphinidin 3,5-diglucoside <-> Delphinidin 3-O-beta-D-glucoside 5-O-(6-coumaroyl-beta-D-glucoside) + CoA | cytosol | - | I1C_RS0123590 | -
hydroxycinnamoyl-CoA:anthocyanidin 3,5-diglucoside 5-O-glucoside-6-O-hydroxycinnamoyltransferase | Caffeoyl-CoA + Cyanin <-> Cyanidin 3-glucoside 5-caffeoylglucoside + CoA + H+ | cytosol | - | I1C_RS0123590 | -
hydroxycinnamoyl-CoA:anthocyanidin 3,5-diglucoside 5-O-glucoside-6-O-hydroxycinnamoyltransferase | 4-coumaroyl-CoA(4-) + Cyanin <-> Cyanidin 3-O-beta-D-glucoside 5-O-(6-coumaroyl-beta-D-glucoside) + CoA | cytosol | - | I1C_RS0123590 | -
Kievitone-hydrate hydro-lyase | Kievitone hydrate <-> H2O + Kievitone | cytosol | - | I1C_RS0109390 | -
4-Methylumbelliferyl-acetate acylhydrolase | 4-Methylumbelliferyl acetate + H2O <-> Acetate + H+ + Hymecromone | cytosol | - | I1C_RS0104045 or WP_000801832.1 | -
Malonyl-CoA:anthranilate N-malonyltransferase | anthranilate + Malonyl-CoA <-> CoA + N-Malonylanthranilate | cytosol | - | I1C_RS0102405 or WP_001186650.1 | -
(R)-mandelate:NAD+ 2-oxidoreductase | NAD+ + (R)-Mandelate <-> Benzoylformate + H+ + NADH | cytosol | - | WP_001289162.1 or I1C_RS0121580 or WP_000799956.1 | -
Orsellinate carboxy-lyase | H+ + Orsellinate <-> CO2 + Orcinol | cytosol | - | WP_000863197.1 | -
quercetin:oxygen 2,3-oxidoreductase (decyclizing) | O2 + Quercetin <-> 2-Protocatechoylphloroglucinolcarboxylate + carbon monoxide | cytosol | - | WP_000639066.1 | -
(R)-(+)-Citronellal:NAD+ Oxidoreductase | H2O + NAD+ + (R)-(+)-Citronellal <-> Citronellate + 2 H+ + NADH | cytosol | - | I1C_RS0121580 or WP_001289162.1 or WP_000799956.1 | -
(S)-(-)-Citronellal:NAD+ Oxidoreductase | H2O + NAD+ + (S)-3,7-Dimethyloct-6-enal <-> Citronellate + 2 H+ + NADH | cytosol | - | WP_000799956.1 or WP_001289162.1 or I1C_RS0121580 | -
thiomorpholine-3-carboxylate:NADP+ 5,6-oxidoreductase | NADP+ + Thiomorpholine 3-carboxylate <-> 3,4-Dehydrothiomorpholine-3-carboxylate + H+ + NADPH | cytosol | - | I1C_RS0106540 or WP_001028096.1 | -
thiomorpholine-3-carboxylate:NAD+ 5,6-oxidoreductase | NAD+ + Thiomorpholine 3-carboxylate <-> 3,4-Dehydrothiomorpholine-3-carboxylate + H+ + NADH | cytosol | - | WP_001028096.1 or I1C_RS0106540 | -
violaxanthin-neoxanthin isomerase (epoxide-opening) | Violaxanthin <-> Neoxanthin | cytosol | - | I1C_RS0105310 or I1C_RS0101585 | -
violaxanthin-neoxanthin isomerase (epoxide-opening) | 9-cis-Neoxanthin <-> 9-cis-Violaxanthin | cytosol | - | I1C_RS0101585 or I1C_RS0105310 | -